A KEGG organism pathway
Organism: Clavibacter michiganensis subsp. insidiosus (Prokaryotes > Bacteria > Actinomycetota > Clavibacter)
The steps and any description are KEGG's general ones. This genome's genes are matched to them by orthology.

## Reaction sequence 1 (genes listed for only part of it)
(1) L-Glutamate => 4-Aminobutanoate. Reaction R00261. No gene is listed for this step.
(2) 4-Aminobutanoate <=> Succinate semialdehyde. 4-Aminobutanoate + 2-Oxoglutarate <=> Succinate semialdehyde + L-Glutamate (R01648, EC 2.6.1.19). Catalysed by 4-aminobutyrate aminotransferase / (S)-3-amino-2-methylpropionate transaminase / 5-aminovalerate transaminase: VO01_10065.
(3) Succinate semialdehyde => Succinate. Succinate semialdehyde + NAD+ + H2O <=> Succinate + NADH + H+ (R00713, EC 1.2.1.16). Catalysed by succinate-semialdehyde dehydrogenase / glutarate-semialdehyde dehydrogenase: VO01_00710, VO01_11600. Alternatively: Succinate semialdehyde + NADP+ + H2O <=> Succinate + NADPH + H+ (R00714, EC 1.2.1.16, 1.2.1.79). Catalysed by succinate-semialdehyde dehydrogenase / glutarate-semialdehyde dehydrogenase: VO01_00710, VO01_11600.

## Further reactions
* L-Glutamate <=> Ammonia + 2-Oxoglutarate. L-Glutamate + NADP+ + H2O <=> 2-Oxoglutarate + Ammonia + NADPH + H+ (R00248, EC 1.4.1.13). Catalysed by glutamate synthase (NADPH) large chain: VO01_08040; glutamate synthase (NADPH) small chain: gltD (VO01_08035).
* L-Glutamine + 2-Oxoglutarate => L-Glutamate. 2 L-Glutamate + NADP+ <=> L-Glutamine + 2-Oxoglutarate + NADPH + H+ (R00114, EC 1.4.1.13). Catalysed by glutamate synthase (NADPH) large chain: VO01_08040; glutamate synthase (NADPH) small chain: gltD.
* L-Glutamate => L-Glutamine. ATP + L-Glutamate + Ammonia <=> ADP + Orthophosphate + L-Glutamine (R00253, EC 6.3.1.2). Catalysed by glutamine synthetase: VO01_07315, VO01_07325.
* L-Glutamine => Ammonia + L-Glutamate. L-Glutamine + H2O <=> L-Glutamate + Ammonia (R00256, EC 3.5.1.2, 6.3.5.5). Catalysed by glutaminase: VO01_00170; carbamoyl-phosphate synthase large subunit: carB (VO01_08150); carbamoyl-phosphate synthase small subunit: VO01_08155; phosphoribosylformylglycinamidine synthase subunit PurQ / glutaminase: VO01_03345.
* L-Glutamine => Carbamoyl phosphate. 2 ATP + L-Glutamine + HCO3- + H2O <=> 2 ADP + Orthophosphate + L-Glutamate + Carbamoyl phosphate (R00575, EC 6.3.5.5). Catalysed by carbamoyl-phosphate synthase large subunit: carB; carbamoyl-phosphate synthase small subunit: VO01_08155.
* L-Glutamine => D-Glucosamine 6-phosphate. L-Glutamine + D-Fructose 6-phosphate <=> L-Glutamate + D-Glucosamine 6-phosphate (R00768, EC 2.6.1.16). Catalysed by glutamine---fructose-6-phosphate transaminase (isomerizing): VO01_13250.
* L-Glutamine => 5-Phosphoribosylamine. 5-Phosphoribosylamine + Diphosphate + L-Glutamate <=> L-Glutamine + 5-Phospho-alpha-D-ribose 1-diphosphate + H2O (R01072, EC 2.4.2.14). Catalysed by amidophosphoribosyltransferase: VO01_03550.
* (S)-1-Pyrroline-5-carboxylate <=> L-Glutamate. (S)-1-Pyrroline-5-carboxylate + NAD+ + 2 H2O <=> L-Glutamate + NADH + H+ (R00707, EC 1.2.1.88). Catalysed by RHH-type transcriptional regulator, proline utilization regulon repressor / proline dehydrogenase / delta 1-pyrroline-5-carboxylate dehydrogenase: VO01_02850.
* (S)-1-Pyrroline-5-carboxylate <=> L-Glutamate. (S)-1-Pyrroline-5-carboxylate + NADP+ + 2 H2O <=> L-Glutamate + NADPH + H+ (R00708, EC 1.2.1.88). Catalysed by RHH-type transcriptional regulator, proline utilization regulon repressor / proline dehydrogenase / delta 1-pyrroline-5-carboxylate dehydrogenase: VO01_02850.
* Pyruvate => L-Alanine. L-Alanine + NAD+ + H2O <=> Pyruvate + Ammonia + NADH + H+ (R00396, EC 1.4.1.1). Catalysed by alanine dehydrogenase: VO01_14910.
* L-Aspartate <=> Oxaloacetate. L-Aspartate + 2-Oxoglutarate <=> Oxaloacetate + L-Glutamate (R00355, EC 2.6.1.1). Catalysed by aspartate aminotransferase: VO01_14350.
* L-Aspartate => N6-(1,2-Dicarboxyethyl)-AMP. GTP + IMP + L-Aspartate <=> GDP + Orthophosphate + N6-(1,2-Dicarboxyethyl)-AMP (R01135, EC 6.3.4.4). Catalysed by adenylosuccinate synthase: VO01_03160.
* N6-(1,2-Dicarboxyethyl)-AMP => Fumarate. N6-(1,2-Dicarboxyethyl)-AMP <=> Fumarate + AMP (R01083, EC 4.3.2.2). Catalysed by adenylosuccinate lyase: VO01_15200.
* L-Aspartate => N-Carbamoyl-L-aspartate. Carbamoyl phosphate + L-Aspartate <=> Orthophosphate + N-Carbamoyl-L-aspartate (R01397, EC 2.1.3.2). Catalysed by aspartate carbamoyltransferase catalytic subunit: VO01_08170.
* L-Aspartate => N-(L-Arginino)succinate. ATP + L-Citrulline + L-Aspartate <=> AMP + Diphosphate + N-(L-Arginino)succinate (R01954, EC 6.3.4.5). Catalysed by argininosuccinate synthase: VO01_09220.
* N-(L-Arginino)succinate => Fumarate. N-(L-Arginino)succinate <=> Fumarate + L-Arginine (R01086, EC 4.3.2.1). Catalysed by argininosuccinate lyase: VO01_09215.

This pathway is Alanine, aspartate and glutamate metabolism - Clavibacter michiganensis subsp. insidiosus.
KEGG pathway cmh00250
Class: Metabolism > Amino acid metabolism
